iDT1294 (zoey-rw/soil_microbe_GEMs): Membrane Lipid Metabolism
Organism: an organism or community that the file does not name
62 reactions and 42 genes.

reaction | equation | compartment | EC | gene rule | PMID
ACACT8r: Acetyl-CoA acyltransferase (hexadecanoyl-CoA), (r) | CoA + 3-Oxooctadecanoyl-CoA ⇌ Acetyl-CoA + Palmitoyl-CoA (n-C16:0CoA) | unknown | - | RPE_RS20975 or RPE_RS03365 or RPE_RS11910 or RPE_RS16130 or RPE_RS18895 or RPE_RS19135 | -
ACOATA: Acetyl-CoA ACP transacylase | Acyl carrier protein + Acetyl-CoA → CoA + Acetyl-ACP | unknown | 2.3.1.-, 2.3.1.179, 2.3.1.180 | RPE_RS16590 | -
KAS14: Beta-ketoacyl-ACP synthase | Acetyl-ACP + Malonyl-[acyl-carrier protein] + H+ → Acyl carrier protein + Acetoacetyl-ACP + CO2 | unknown | 2.3.1.-, 2.3.1.179, 2.3.1.180 | RPE_RS10130 or RPE_RS16575 or RPE_RS03715 or RPE_RS14195 or RPE_RS01290 or RPE_RS10135 | -
MCOATA: Malonyl-CoA-ACP transacylase | Malonyl CoA + Acyl carrier protein → CoA + Malonyl-[acyl-carrier protein] | unknown | 2.3.1.-, 2.3.1.0, 2.3.1.39 | RPE_RS21280 | -
KAS15: Beta-ketoacyl-ACP synthase (2) | Malonyl-[acyl-carrier protein] + H+ + Acetyl-CoA → CoA + Acetoacetyl-ACP + CO2 | unknown | 2.3.1.180 | RPE_RS10130 | -
C120SN: Fatty acid biosynthesis (n-C12:0) | 4 Malonyl-[acyl-carrier protein] + Acetoacetyl-ACP + 14 H+ + 10 NADPH → Dodecanoyl-ACP (n-C12:0ACP) + 4 Acyl carrier protein + 4 CO2 + 5 H2O + 10 NADP+ | unknown | - | (RPE_RS01285 and RPE_RS01290 and RPE_RS01295 and RPE_RS16585) or (RPE_RS01285 and RPE_RS01290 and RPE_RS10140 and RPE_RS16585) or (RPE_RS01285 and RPE_RS01295 and RPE_RS16575 and RPE_RS16585) or (RPE_RS01285 and RPE_RS10140 and RPE_RS16575 and RPE_RS16585) | -
KAS16: 3-hydroxy-myristoyl-ACP synthesis | Dodecanoyl-ACP (n-C12:0ACP) + Malonyl-[acyl-carrier protein] + 2 H+ + NADPH → Acyl carrier protein + CO2 + (R)-3-Hydroxytetradecanoyl-[acyl-carrier protein] + NADP+ | unknown | - | (RPE_RS01290 and RPE_RS16585) or (RPE_RS16575 and RPE_RS16585) | -
C140SN: Fatty acid biosynthesis (n-C14:0) | 5 Malonyl-[acyl-carrier protein] + Acetoacetyl-ACP + 17 H+ + 12 NADPH → 5 Acyl carrier protein + 5 CO2 + 6 H2O + 12 NADP+ + Myristoyl-ACP (n-C14:0ACP) | unknown | - | (RPE_RS01285 and RPE_RS01290 and RPE_RS01295 and RPE_RS16585) or (RPE_RS01285 and RPE_RS01290 and RPE_RS10140 and RPE_RS16585) or (RPE_RS01285 and RPE_RS01295 and RPE_RS16575 and RPE_RS16585) or (RPE_RS01285 and RPE_RS10140 and RPE_RS16575 and RPE_RS16585) | -
C141SN: Fatty acid biosynthesis (n-C14:1) | 5 Malonyl-[acyl-carrier protein] + Acetoacetyl-ACP + 16 H+ + 11 NADPH → 5 Acyl carrier protein + 5 CO2 + 6 H2O + 11 NADP+ + Cis-tetradec-7-enoyl-[acyl-carrier protein] (n-C14:1) | unknown | - | RPE_RS01285 and RPE_RS01290 and RPE_RS01295 and RPE_RS10140 and RPE_RS16585 | -
C160SN: Fatty acid biosynthesis (n-C16:0) | 6 Malonyl-[acyl-carrier protein] + Acetoacetyl-ACP + 20 H+ + 14 NADPH → Palmitoyl-ACP (n-C16:0ACP) + 6 Acyl carrier protein + 6 CO2 + 7 H2O + 14 NADP+ | unknown | - | (RPE_RS01285 and RPE_RS01290 and RPE_RS01295 and RPE_RS16585) or (RPE_RS01285 and RPE_RS01290 and RPE_RS10140 and RPE_RS16585) or (RPE_RS01285 and RPE_RS01295 and RPE_RS16575 and RPE_RS16585) or (RPE_RS01285 and RPE_RS10140 and RPE_RS16575 and RPE_RS16585) | -
C161SN: Fatty acid biosynthesis (n-C16:1) | 6 Malonyl-[acyl-carrier protein] + Acetoacetyl-ACP + 19 H+ + 13 NADPH → Cis-hexadec-9-enoyl-[acyl-carrier protein] (n-C16:1) + 6 Acyl carrier protein + 6 CO2 + 7 H2O + 13 NADP+ | unknown | - | RPE_RS01285 and RPE_RS01290 and RPE_RS01295 and RPE_RS10140 and RPE_RS16585 | -
C181SN: Fatty acid biosynthesis (n-C18:1) | 7 Malonyl-[acyl-carrier protein] + Acetoacetyl-ACP + 22 H+ + 15 NADPH → 7 Acyl carrier protein + 7 CO2 + 8 H2O + 15 NADP+ + Cis-octadec-11-enoyl-[acyl-carrier protein] (n-C18:1) | unknown | - | RPE_RS01285 and RPE_RS01290 and RPE_RS01295 and RPE_RS10140 and RPE_RS16575 and RPE_RS16585 | -
MACPD: Malonyl-ACP decarboxylase | Malonyl-[acyl-carrier protein] + H+ → Acetyl-ACP + CO2 | unknown | 2.3.1, 4.1.1.87 | RPE_RS01290 or RPE_RS10130 or RPE_RS16575 | -
ACCOAC: Acetyl-CoA carboxylase | Bicarbonate + ATP + Acetyl-CoA → Phosphate + Malonyl CoA + ADP + H+ | unknown | 6.4.1.2 | RPE_RS02290 and RPE_RS00705 | -
ACACT1r: Acetyl-CoA C-acetyltransferase | 2 Acetyl-CoA → CoA + Acetoacetyl-CoA | unknown | 2.3.1.9 | RPE_RS20975 | -
HACD1: 3-hydroxyacyl-CoA dehydrogenase (acetoacetyl-CoA) | NADH + H+ + Acetoacetyl-CoA ⇌ NAD+ + (S)-3-Hydroxybutanoyl-CoA | unknown | 1.1.1.35 | RPE_RS19125 | -
ECOAH1: 3-hydroxyacyl-CoA dehydratase (3-hydroxybutanoyl-CoA) | (S)-3-Hydroxybutanoyl-CoA ⇌ H2O + Crotonoyl-CoA | unknown | 4.2.1.150, 4.2.1.17, 4.2.1.55 | RPE_RS08975 or RPE_RS09245 or RPE_RS16160 or RPE_RS18905 or RPE_RS19020 or RPE_RS24215 | -
ACOAD1fr: Acyl-CoA dehydrogenase (butanoyl-CoA) | FADH2 + Crotonoyl-CoA → FAD + Butanoyl-CoA | unknown | - | RPE_RS00370 or RPE_RS11280 or RPE_RS11285 or RPE_RS21525 | -
ACACT2r: Acetyl-CoA C-acyltransferase (butanoyl-CoA) (r) | Acetyl-CoA + Butanoyl-CoA ⇌ CoA + 3-Oxohexanoyl-CoA | unknown | 2.3.1.16, 2.3.1.9 | RPE_RS20975 | -
HACD2: 3-hydroxyacyl-CoA dehydrogenase (3-oxohexanoyl-CoA) | NADH + H+ + 3-Oxohexanoyl-CoA ⇌ NAD+ + (S)-3-Hydroxyhexanoyl-CoA | unknown | 1.1.1.211, 1.1.1.35 | RPE_RS19125 | -
ECOAH2: 3-hydroxyacyl-CoA dehydratase (3-hydroxyhexanoyl-CoA) | (S)-3-Hydroxyhexanoyl-CoA ⇌ H2O + Trans-Hex-2-enoyl-CoA | unknown | 4.2.1.17, 4.2.1.74 | RPE_RS08975 or RPE_RS09245 or RPE_RS16160 or RPE_RS18905 or RPE_RS19020 or RPE_RS24215 | -
ACOAD2f: Acyl-CoA dehydrogenase (hexanoyl-CoA) | FAD + Hexanoyl-CoA (n-C6:0CoA) ⇌ FADH2 + Trans-Hex-2-enoyl-CoA | unknown | 1.3.99.3 | RPE_RS02685 or RPE_RS03360 or RPE_RS05425 or RPE_RS11280 or RPE_RS11285 or RPE_RS11970 or RPE_RS20620 or RPE_RS18885 | -
KAT2: 3-ketoacyl-CoA thiolase | CoA + 3-Oxohexanoyl-CoA → Acetyl-CoA + Butanoyl-CoA | unknown | - | RPE_RS19135 | -
ACACT3r: Acetyl-CoA C-acyltransferase (hexanoyl-CoA) (r) | Acetyl-CoA + Hexanoyl-CoA (n-C6:0CoA) ⇌ CoA + 3-Oxooctanoyl-CoA | unknown | 2.3.1.9 | RPE_RS20975 | -
HACD3: 3-hydroxyacyl-CoA dehydrogenase (3-oxooctanoyl-CoA) | NADH + H+ + 3-Oxooctanoyl-CoA ⇌ NAD+ + (S)-3-Hydroxyoctanoyl-CoA | unknown | 1.1.1.211, 1.1.1.35 | RPE_RS19125 | -
ECOAH3: 3-hydroxyacyl-CoA dehydratase (3-hydroxyoctanoyl-CoA) | (S)-3-Hydroxyoctanoyl-CoA ⇌ H2O + Trans-Oct-2-enoyl-CoA | unknown | 4.2.1.17, 4.2.1.74 | RPE_RS08975 or RPE_RS09245 or RPE_RS16160 or RPE_RS18905 or RPE_RS19020 or RPE_RS24215 | -
ACOAD3f: Acyl-CoA dehydrogenase (octanoyl-CoA) | FAD + Octanoyl-CoA (n-C8:0CoA) ⇌ FADH2 + Trans-Oct-2-enoyl-CoA | unknown | 1.3.3.6, 1.3.8.7, 1.3.8.8 | RPE_RS00370 | -
KAT3: 3-ketoacyl-CoA thiolase | CoA + 3-Oxooctanoyl-CoA → Acetyl-CoA + Hexanoyl-CoA (n-C6:0CoA) | unknown | - | RPE_RS19135 | -
ACACT4r: Acetyl-CoA C-acyltransferase (octanoyl-CoA) (r) | Acetyl-CoA + Octanoyl-CoA (n-C8:0CoA) ⇌ CoA + 3-Oxodecanoyl-CoA | unknown | 2.3.1.16, 2.3.1.9 | RPE_RS20975 | -
HACD4: 3-hydroxyacyl-CoA dehydrogenase (3-oxodecanoyl-CoA) | NADH + H+ + 3-Oxodecanoyl-CoA ⇌ NAD+ + (S)-3-Hydroxydecanoyl-CoA | unknown | 1.1.1.211, 1.1.1.35 | RPE_RS19125 | -
ECOAH4: 3-hydroxyacyl-CoA dehydratase (3-hydroxydecanoyl-CoA) | (S)-3-Hydroxydecanoyl-CoA ⇌ H2O + Trans-Dec-2-enoyl-CoA | unknown | 4.2.1.17, 4.2.1.74 | RPE_RS08975 or RPE_RS09245 or RPE_RS16160 or RPE_RS18905 or RPE_RS19020 or RPE_RS24215 | -
ACOAD4f: Acyl-CoA dehydrogenase (decanoyl-CoA) | FAD + Decanoyl-CoA (n-C10:0CoA) ⇌ FADH2 + Trans-Dec-2-enoyl-CoA | unknown | 1.3.99.3 | RPE_RS02685 or RPE_RS03360 or RPE_RS05425 or RPE_RS11280 or RPE_RS11285 or RPE_RS20620 or RPE_RS18885 | -
KAT4: 3-ketoacyl-CoA thiolase | CoA + 3-Oxodecanoyl-CoA → Acetyl-CoA + Octanoyl-CoA (n-C8:0CoA) | unknown | - | RPE_RS19135 | -
ACACT5r: Acetyl-CoA C-acyltransferase (decanoyl-CoA) (r) | Acetyl-CoA + Decanoyl-CoA (n-C10:0CoA) ⇌ CoA + 3-Oxododecanoyl-CoA | unknown | 2.3.1.9 | RPE_RS20975 | -
HACD5: 3-hydroxyacyl-CoA dehydrogenase (3-oxododecanoyl-CoA) | NADH + H+ + 3-Oxododecanoyl-CoA ⇌ NAD+ + (S)-3-Hydroxydodecanoyl-CoA | unknown | 1.1.1.211, 1.1.1.35 | RPE_RS19125 | -
ECOAH5: 3-hydroxyacyl-CoA dehydratase (3-hydroxydodecanoyl-CoA) | (S)-3-Hydroxydodecanoyl-CoA ⇌ H2O + Trans-Dodec-2-enoyl-CoA | unknown | 4.2.1.17, 4.2.1.74 | RPE_RS08975 or RPE_RS09245 or RPE_RS16160 or RPE_RS18905 or RPE_RS19020 or RPE_RS24215 | -
KAT5: 3-ketoacyl-CoA thiolase | CoA + 3-Oxododecanoyl-CoA → Acetyl-CoA + Decanoyl-CoA (n-C10:0CoA) | unknown | - | RPE_RS19135 | -
ACACT6r: Acetyl-CoA C-acyltransferase (dodecanoyl-CoA) (r) | Acetyl-CoA + Dodecanoyl-CoA (n-C12:0CoA) ⇌ CoA + 3-Oxotetradecanoyl-CoA | unknown | 2.3.1.16, 2.3.1.9 | RPE_RS20975 | -
HACD6: 3-hydroxyacyl-CoA dehydrogenase (3-oxotetradecanoyl-CoA) | NADH + H+ + 3-Oxotetradecanoyl-CoA ⇌ NAD+ + (S)-3-Hydroxytetradecanoyl-CoA | unknown | 1.1.1.211, 1.1.1.35 | RPE_RS19125 | -
ECOAH6: 3-hydroxyacyl-CoA dehydratase (3-hydroxytetradecanoyl-CoA) | (S)-3-Hydroxytetradecanoyl-CoA ⇌ H2O + Trans-Tetradec-2-enoyl-CoA | unknown | 4.2.1.17, 4.2.1.74 | RPE_RS08975 or RPE_RS09245 or RPE_RS16160 or RPE_RS18905 or RPE_RS19020 or RPE_RS24215 | -
CTECOAI6: 3-cis-2-trans-enoyl-CoA isomerase | Tetradecenoyl-CoA (n-C14:1CoA) ⇌ Trans-Tetradec-2-enoyl-CoA | unknown | 5.3.3.8 | RPE_RS18905 | -
ACOAD6f: Acyl-CoA dehydrogenase (tetradecanoyl-CoA) | FAD + Tetradecanoyl-CoA (n-C14:0CoA) ⇌ FADH2 + Trans-Tetradec-2-enoyl-CoA | unknown | 1.3.3.6, 1.3.8.7, 1.3.8.8 | RPE_RS02685 or RPE_RS03360 or RPE_RS05425 or RPE_RS11280 or RPE_RS11285 or RPE_RS20620 or RPE_RS18885 | -
KAT6: 3-ketoacyl-CoA thiolase | CoA + 3-Oxotetradecanoyl-CoA → Acetyl-CoA + Dodecanoyl-CoA (n-C12:0CoA) | unknown | - | RPE_RS19135 | -
ACACT7r: Acetyl-CoA C-acyltransferase (tetradecanoyl-CoA) (r) | Acetyl-CoA + Tetradecanoyl-CoA (n-C14:0CoA) ⇌ CoA + 3-Oxohexadecanoyl-CoA | unknown | 2.3.1.155, 2.3.1.16, 2.3.1.9 | RPE_RS20975 | -
HACD7: 3-hydroxyacyl-CoA dehydrogenase (3-oxohexadecanoyl-CoA) | NADH + H+ + 3-Oxohexadecanoyl-CoA ⇌ NAD+ + (S)-3-Hydroxyhexadecanoyl-CoA | unknown | 1.1.1.211, 1.1.1.35 | RPE_RS19125 | -
ECOAH7: 3-hydroxyacyl-CoA dehydratase (3-hydroxyhexadecanoyl-CoA) | (S)-3-Hydroxyhexadecanoyl-CoA ⇌ H2O + Trans-Hexadec-2-enoyl-CoA | unknown | 4.2.1.17, 4.2.1.74 | RPE_RS08975 or RPE_RS09245 or RPE_RS16160 or RPE_RS18905 or RPE_RS19020 or RPE_RS24215 | -
CTECOAI7: 3-cis-2-trans-enoyl-CoA isomerase | Hexadecenoyl-CoA (n-C16:1CoA) ⇌ Trans-Hexadec-2-enoyl-CoA | unknown | 5.3.3.8 | RPE_RS18905 | -
ACOAD7f: Acyl-CoA dehydrogenase (hexadecanoyl-CoA) | FAD + Palmitoyl-CoA (n-C16:0CoA) ⇌ FADH2 + Trans-Hexadec-2-enoyl-CoA | unknown | 1.3.3.6, 1.3.8.7, 1.3.8.8 | RPE_RS02685 or RPE_RS03360 or RPE_RS05425 or RPE_RS11280 or RPE_RS11285 or RPE_RS20620 or RPE_RS18885 | -
KAT7: 3-ketoacyl-CoA thiolase | CoA + 3-Oxohexadecanoyl-CoA → Acetyl-CoA + Tetradecanoyl-CoA (n-C14:0CoA) | unknown | - | RPE_RS19135 | -
ACOXT: Acetyl-CoA:oxalate CoA-transferase | Acetyl-CoA + Oxalate ⇌ Acetate + Oxalyl-CoA | unknown | - | RPE_RS02215 or RPE_RS09835 or RPE_RS21520 | -
ACOAD5f: Acyl-CoA dehydrogenase (dodecanoyl-CoA) | FAD + Dodecanoyl-CoA (n-C12:0CoA) → FADH2 + Trans-Dodec-2-enoyl-CoA | unknown | 1.3.3.6, 1.3.8.7, 1.3.8.8 | RPE_RS02685 or RPE_RS03360 or RPE_RS05425 or RPE_RS11280 or RPE_RS11285 or RPE_RS20620 or RPE_RS18885 | -
ACOAD1f: Acyl-CoA dehydrogenase (butanoyl-CoA) | FAD + Butanoyl-CoA ⇌ FADH2 + Crotonoyl-CoA | unknown | 1.3.3.6, 1.3.8.1, 1.3.8.7 | RPE_RS02685 or RPE_RS03360 or RPE_RS05425 or RPE_RS11280 or RPE_RS11285 or RPE_RS11970 or RPE_RS20620 or RPE_RS18885 | -
HACD1_2: 3 hydroxyacyl CoA dehydrogenase  acetoacetyl CoA | NADH + H+ + Acetoacetyl-CoA ⇌ NAD+ + S 3 Hydroxybutyryl CoA | unknown | - | RPE_RS24215 | -
CTECOAI8: 3-cis-2-trans-enoyl-CoA isomerase | Octadecenoyl-CoA (n-C18:1CoA) ⇌ Trans-Octadec-2-enoyl-CoA | unknown | 5.3.3.8 | RPE_RS18905 | -
ECOAH8: 3-hydroxyacyl-CoA dehydratase (3-hydroxyoctadecanoyl-CoA) | (S)-3-Hydroxyoctadecanoyl-CoA ⇌ H2O + Trans-Octadec-2-enoyl-CoA | unknown | 4.2.1.134, 4.2.1.17 | RPE_RS08975 or RPE_RS09245 or RPE_RS16160 or RPE_RS18905 or RPE_RS19020 or RPE_RS24215 | -
ACOAD8f: Acyl-CoA dehydrogenase (octadecanoyl-CoA) | FAD + Stearoyl-CoA (n-C18:0CoA) ⇌ FADH2 + Trans-Octadec-2-enoyl-CoA | unknown | - | RPE_RS02685 or RPE_RS03360 or RPE_RS05425 or RPE_RS11280 or RPE_RS11285 or RPE_RS20620 or RPE_RS18885 | -
HACD8: 3-hydroxyacyl-CoA dehydrogenase (3-oxooctadecanoyl-CoA), peroxisomal | NADH + H+ + 3-Oxooctadecanoyl-CoA ⇌ NAD+ + (S)-3-Hydroxyoctadecanoyl-CoA | unknown | 1.1.1.35 | RPE_RS19125 | -
FASm220 | 3 H+ + 2 NADPH + (S)-Methylmalonyl-CoA + Arachidic acid → CoA + CO2 + H2O + 2 NADP+ + Methyl behenic acid | unknown | - | RPE_RS21985 | -
FASm240 | 3 H+ + 2 NADPH + (S)-Methylmalonyl-CoA + Methyl behenic acid → CoA + CO2 + H2O + 2 NADP+ + Dimethyl lignoceric acid | unknown | - | RPE_RS21985 | -
FASm260 | 3 H+ + 2 NADPH + (S)-Methylmalonyl-CoA + Dimethyl lignoceric acid → CoA + CO2 + H2O + 2 NADP+ + Tri-methyl hexacosanoate | unknown | - | RPE_RS21985 | -
FASm280 | 3 H+ + 2 NADPH + (S)-Methylmalonyl-CoA + Tri-methyl hexacosanoate → CoA + CO2 + H2O + 2 NADP+ + Tetra-methyl octacosanoate | unknown | - | RPE_RS21985 | -
PREPHACPH | H2O + Phthiocerol precursor bound ACP → Acyl carrier protein + H+ + Phthiocerol precursor | unknown | - | RPE_RS08115 | -

Genes: RPE_RS10130, RPE_RS16575, RPE_RS03715, RPE_RS14195, RPE_RS01290, RPE_RS10135, RPE_RS16590, RPE_RS02290, RPE_RS00705, RPE_RS21280, RPE_RS20975, RPE_RS03365, RPE_RS11910, RPE_RS16130, RPE_RS18895, RPE_RS19135, RPE_RS00370, RPE_RS11280, RPE_RS11285, RPE_RS21525, RPE_RS02215, RPE_RS09835, RPE_RS21520, RPE_RS18905, RPE_RS08975, RPE_RS09245, RPE_RS16160, RPE_RS19020, RPE_RS24215, RPE_RS19125, RPE_RS02685, RPE_RS03360, RPE_RS05425, RPE_RS11970, RPE_RS20620, RPE_RS18885, RPE_RS01285, RPE_RS01295, RPE_RS16585, RPE_RS10140, RPE_RS21985, RPE_RS08115